A KEGG organism pathway
Organism: Zymomonas mobilis subsp. mobilis NCIMB 11163 (Prokaryotes > Bacteria > Alphaproteobacteria > Zymomonas)
Projected from a reference pathway through KEGG orthologs, so not all of it need apply to this organism.

## Reaction sequence 1
1. 5-Phospho-alpha-D-ribose 1-diphosphate <=> 1-(5-Phospho-D-ribosyl)-ATP. 1-(5-Phospho-D-ribosyl)-ATP + Diphosphate <=> ATP + 5-Phospho-alpha-D-ribose 1-diphosphate (R01071, EC 2.4.2.17). Catalysed by ATP phosphoribosyltransferase: Za10_1656; ATP phosphoribosyltransferase regulatory subunit: Za10_1533.
2. 1-(5-Phospho-D-ribosyl)-ATP => Phosphoribosyl-AMP. 1-(5-Phospho-D-ribosyl)-ATP + H2O <=> Phosphoribosyl-AMP + Diphosphate (R04035, EC 3.6.1.31). Catalysed by phosphoribosyl-ATP pyrophosphohydrolase: Za10_1702.
3. Phosphoribosyl-AMP => 5-(5-Phospho-D-ribosylaminoformimino)-1-(5-phosphoribosyl)-imidazole-4-carboxamide. Phosphoribosyl-AMP + H2O <=> 5-(5-Phospho-D-ribosylaminoformimino)-1-(5-phosphoribosyl)-imidazole-4-carboxamide (R04037, EC 3.5.4.19). Catalysed by phosphoribosyl-AMP cyclohydrolase: Za10_0151.
4. 5-(5-Phospho-D-ribosylaminoformimino)-1-(5-phosphoribosyl)-imidazole-4-carboxamide <=> N-(5'-Phospho-D-1'-ribulosylformimino)-5-amino-1-(5''-phospho-D-ribosyl)-4-imidazolecarboxamide (R04640, EC 5.3.1.16). Catalysed by phosphoribosylformimino-5-aminoimidazole carboxamide ribotide isomerase: Za10_1700.
5. N-(5'-Phospho-D-1'-ribulosylformimino)-5-amino-1-(5''-phospho-D-ribosyl)-4-imidazolecarboxamide => D-erythro-1-(Imidazol-4-yl)glycerol 3-phosphate. N-(5'-Phospho-D-1'-ribulosylformimino)-5-amino-1-(5''-phospho-D-ribosyl)-4-imidazolecarboxamide + L-Glutamine <=> D-erythro-1-(Imidazol-4-yl)glycerol 3-phosphate + 1-(5'-Phosphoribosyl)-5-amino-4-imidazolecarboxamide + L-Glutamate (R04558, EC 4.3.2.10). Catalysed by imidazole glycerol-phosphate synthase subunit HisF: Za10_1701; imidazole glycerol-phosphate synthase subunit HisH: Za10_1699.
6. D-erythro-1-(Imidazol-4-yl)glycerol 3-phosphate => 3-(Imidazol-4-yl)-2-oxopropyl phosphate. D-erythro-1-(Imidazol-4-yl)glycerol 3-phosphate <=> 3-(Imidazol-4-yl)-2-oxopropyl phosphate + H2O (R03457, EC 4.2.1.19). Catalysed by imidazoleglycerol-phosphate dehydratase: Za10_1698.
7. 3-(Imidazol-4-yl)-2-oxopropyl phosphate <=> L-Histidinol phosphate. L-Histidinol phosphate + 2-Oxoglutarate <=> 3-(Imidazol-4-yl)-2-oxopropyl phosphate + L-Glutamate (R03243, EC 2.6.1.9). Catalysed by histidinol-phosphate aminotransferase: Za10_0693, Za10_0825, Za10_1175.
8. L-Histidinol phosphate => L-Histidinol. L-Histidinol phosphate + H2O <=> L-Histidinol + Orthophosphate (R03013, EC 3.1.3.15). Catalysed by histidinol-phosphatase: Za10_1684.
9. L-Histidinol => L-Histidinal. L-Histidinol + NAD+ <=> L-Histidinal + NADH + H+ (R03012, EC 1.1.1.23). Catalysed by histidinol dehydrogenase: Za10_1655.
10. L-Histidinal => L-Histidine. L-Histidinal + H2O + NAD+ <=> L-Histidine + NADH + H+ (R01163, EC 1.1.1.23). Catalysed by histidinol dehydrogenase: Za10_1655.

## Further reactions
L-Glutamate + L-Cysteine => gamma-L-Glutamyl-L-cysteine. ATP + L-Glutamate + L-Cysteine <=> ADP + Orthophosphate + gamma-L-Glutamyl-L-cysteine (R00894, EC 6.3.2.2). Catalysed by glutamate---cysteine ligase: Za10_1651.

This pathway is Histidine metabolism - Zymomonas mobilis subsp. mobilis NCIMB 11163.
KEGG pathway zmn00340
Class: Metabolism > Amino acid metabolism

## Modules complete in this genome
Histidine biosynthesis, PRPP => histidine (M00026)
